1261066.4 (emmamglass/Gardnerella_Pangenome): genome-scale metabolic model of Gardnerella vaginalis JCP8108
File 1261066.4.sbml in the GitHub repository emmamglass/Gardnerella_Pangenome.

The model has 775 reactions, 861 metabolites and 484 genes. Metabolites by compartment: cytosol 813, extracellular 48.
The model file names no subsystems; reactions are grouped by the subsystem or pathway that their identifiers have in BiGG, VMH, KEGG or MetaCyc, so a group may be only a fragment of its pathway.

Subsystems (reactions, genes):
- Reactions with no subsystem: 103, 69
- Purine metabolism: 67, 70
- Exchange and demand reactions: 49, 0
- Transport: 45, 0
- Pyrimidine metabolism: 37, 52
- Fatty acid biosynthesis: 36, 7
- Glycolysis / Gluconeogenesis: 20, 31
- Metabolism of xenobiotics by cytochrome P450: 20, 2
- Aminoacyl-tRNA biosynthesis: 19, 23
- Arginine and proline metabolism: 15, 12
- Pentose phosphate pathway: 15, 21
- One carbon pool by folate: 14, 9
- Starch and sucrose metabolism: 14, 18
- Porphyrin and chlorophyll metabolism: 14, 13
- Nicotinate and nicotinamide metabolism: 12, 13
- Cysteine and methionine metabolism: 12, 17
- Amino sugar and nucleotide sugar metabolism: 12, 10
- Phenylalanine, tyrosine and tryptophan biosynthesis: 11, 11
- Glycine, serine and threonine metabolism: 10, 11
- Alanine, aspartate and glutamate metabolism: 10, 13
- Folate biosynthesis: 10, 5
- Terpenoid backbone biosynthesis: 9, 7
- Peptidoglycan biosynthesis: 8, 12
- Galactose metabolism: 8, 19
- Thiamine metabolism: 8, 6
- Pantothenate and CoA biosynthesis: 8, 6
- Pentose and glucuronate interconversions: 7, 7
- Fructose and mannose metabolism: 7, 7
- Glycerolipid metabolism: 7, 10
- Glycerophospholipid metabolism: 7, 6
- Ubiquinone and other terpenoid-quinone biosynthesis: 7, 3
- Selenocompound metabolism: 6, 15
- Drug metabolism - other enzymes: 6, 5
- Streptomycin biosynthesis: 6, 11
- Tyrosine metabolism: 5, 5
- Phenylalanine metabolism: 5, 7
- Propanoate metabolism: 5, 6
- Limonene and pinene degradation: 4, 1
- Riboflavin metabolism: 4, 3
- Valine, leucine and isoleucine degradation: 4, 3
- Chloroalkane and chloroalkene degradation: 4, 3
- Pyruvate metabolism: 4, 4
- Aminobenzoate degradation: 4, 5
- Cyanoamino acid metabolism: 4, 2
- Drug metabolism - cytochrome P450: 4, 2
- Vitamin B6 metabolism: 4, 4
- Valine, leucine and isoleucine biosynthesis: 4, 3
- D-Glutamine and D-glutamate metabolism: 3, 4
- Carbon fixation in photosynthetic organisms: 3, 4
- Methane metabolism: 3, 3
- Nitrogen metabolism: 3, 5
- Glyoxylate and dicarboxylate metabolism: 3, 4
- Inositol phosphate metabolism: 3, 1
- Lysine biosynthesis: 3, 6
- Sphingolipid metabolism: 3, 7
- D-Alanine metabolism: 2, 4
- Naphthalene degradation: 2, 2
- Fatty Acid Degradation: 2, 3
- Butanoate metabolism: 2, 2
- Tryptophan metabolism: 2, 3
- Taurine and hypotaurine metabolism: 2, 2
- Glutathione metabolism: 2, 1
- Carotenoid biosynthesis: 2, 1
- Citrate cycle (TCA cycle): 2, 3
- Biotin metabolism: 2, 2
- Caprolactam degradation: 1, 1
- Synthesis and degradation of ketone bodies: 1, 1
- Biosynthesis of unsaturated fatty acids: 1, 2
- Nitrotoluene degradation: 1, 1
- Fatty acid elongation: 1, 1
- Biosynthesis of ansamycins: 1, 2
- Zeatin biosynthesis: 1, 1
- Glycosphingolipid biosynthesis - ganglio series: 1, 2
- lactose degradation II: 1, 5
- Phenylpropanoid biosynthesis: 1, 2
- Retinol metabolism: 1, 1
- phenazine-1-carboxylate biosynthesis: 1, 1
- cyanate degradation: 1, 2
- enterobacterial common antigen biosynthesis: 1, 1
- Chlorocyclohexane and chlorobenzene degradation: 1, 1
- molybdenum cofactor biosynthesis: 1, 2
- Histidine metabolism: 1, 1
- Styrene degradation: 1, 2
- Ascorbate and aldarate metabolism: 1, 1
- superpathway of seleno-compound metabolism: 1, 2
- ribose phosphorylation: 1, 1
- Sulfur metabolism: 1, 1
- S-methyl-5'-thioadenosine degradation III: 1, 1
- Butirosin and neomycin biosynthesis: 1, 1
- Steroid hormone biosynthesis: 1, 1
- lovastatin biosynthesis: 1, 0
- oleate biosynthesis III (cyanobacteria): 1, 0
- superpathway of phospholipid biosynthesis I (bacteria): 1, 0
- archaetidylserine and archaetidylethanolamine biosynthesis: 1, 0
- hydrogen sulfide biosynthesis II (mammalian): 1, 0
- Biosynthesis of 12-, 14- and 16-membered macrolides: 1, 0
- superpathway of coenzyme A biosynthesis III (mammals): 1, 0
- assimilatory sulfate reduction II: 1, 0
- pyruvate to cytochrome bo oxidase electron transfer: 1, 0
- L-tyrosine degradation III: 1, 0
- Steroid biosynthesis: 1, 0
- hydrogen production I: 1, 0

Biomass reaction Biomass Reaction: 0.4 Protein biosynthesis + 0.15 RNA transcription + 0.05 DNA replication + 0.05 Lipid + 0.2 Cofactor Pool + 20 H2O + 20 ATP => Biomass + 20 ADP + 20 Phosphate